Carbon metabolism - Neobacillus oceani
KEGG pathway noce01200
Organism: Neobacillus oceani (Prokaryotes > Bacteria > Bacilli > Neobacillus)
Genes are placed on KEGG's reference pathway by orthology. The organism may not use every step.
Only part of this genome's gene assignments is listed here.
Class: Pathway map

Glycolysis (Embden-Meyerhof pathway), glucose => pyruvate (module M00001, complete in this genome):
(1) alpha-D-Glucose => alpha-D-Glucose 6-phosphate. ATP + alpha-D-Glucose <=> ADP + alpha-D-Glucose 6-phosphate (R01786, EC 2.7.1.2). Catalysed by glucokinase: V1499_14795, V1499_18560.
(2) alpha-D-Glucose 6-phosphate <=> D-Fructose 6-phosphate. Reaction R13199.
(3) D-Fructose 6-phosphate => D-Fructose 1,6-bisphosphate. ATP + D-Fructose 6-phosphate <=> ADP + D-Fructose 1,6-bisphosphate (R00756, EC 2.7.1.11). Catalysed by 6-phosphofructokinase 1: pfkA (V1499_16150).
(4) D-Fructose 1,6-bisphosphate <=> Glycerone phosphate + D-Glyceraldehyde 3-phosphate. Reaction R01068.
(5) Glycerone phosphate <=> D-Glyceraldehyde 3-phosphate. D-Glyceraldehyde 3-phosphate <=> Glycerone phosphate (R01015, EC 5.3.1.1). Catalysed by triosephosphate isomerase (TIM): tpiA (V1499_20605).
(6) D-Glyceraldehyde 3-phosphate <=> 3-Phospho-D-glyceroyl phosphate. D-Glyceraldehyde 3-phosphate + Orthophosphate + NAD+ <=> 3-Phospho-D-glyceroyl phosphate + NADH + H+ (R01061, EC 1.2.1.12, 1.2.1.59). Catalysed by glyceraldehyde 3-phosphate dehydrogenase (phosphorylating): gap (V1499_20615); glyceraldehyde-3-phosphate dehydrogenase (NAD(P)+) (phosphorylating): V1499_16085. Alternatively: D-Glyceraldehyde 3-phosphate + Orthophosphate + NADP+ <=> 3-Phospho-D-glyceroyl phosphate + NADPH + H+ (R01063, EC 1.2.1.59). Catalysed by glyceraldehyde-3-phosphate dehydrogenase (NAD(P)+) (phosphorylating): V1499_16085.
(7) 3-Phospho-D-glyceroyl phosphate <=> 3-Phospho-D-glycerate. Reaction R01512.
(8) 3-Phospho-D-glycerate <=> 2-Phospho-D-glycerate. 2-Phospho-D-glycerate <=> 3-Phospho-D-glycerate (R01518, EC 5.4.2.11, 5.4.2.12). Catalysed by 2,3-bisphosphoglycerate-dependent phosphoglycerate mutase: V1499_17145; 2,3-bisphosphoglycerate-independent phosphoglycerate mutase: gpmI (V1499_20600).
(9) 2-Phospho-D-glycerate <=> Phosphoenolpyruvate. 2-Phospho-D-glycerate <=> Phosphoenolpyruvate + H2O (R00658, EC 4.2.1.11). Catalysed by enolase 1/2/3: eno (V1499_20595).
(10) Phosphoenolpyruvate => Pyruvate. ATP + Pyruvate <=> ADP + Phosphoenolpyruvate (R00200, EC 2.7.1.40). Catalysed by pyruvate kinase: pyk (V1499_16145).

Pentose phosphate pathway, non-oxidative phase, fructose-6P => ribose-5P (module M00007, complete in this genome):
(1) D-Fructose 6-phosphate + D-Glyceraldehyde 3-phosphate <=> D-Erythrose 4-phosphate + D-Xylulose 5-phosphate (R01067, EC 2.2.1.1). Catalysed by transketolase: tkt (V1499_09810).
(2) D-Erythrose 4-phosphate + D-Fructose 6-phosphate <=> Sedoheptulose 7-phosphate + D-Glyceraldehyde 3-phosphate. Sedoheptulose 7-phosphate + D-Glyceraldehyde 3-phosphate <=> D-Erythrose 4-phosphate + D-Fructose 6-phosphate (R08575, EC 2.2.1.2). Catalysed by transaldolase: fsa (V1499_21755).
(3) Sedoheptulose 7-phosphate + D-Glyceraldehyde 3-phosphate <=> D-Ribose 5-phosphate + D-Xylulose 5-phosphate (R01641, EC 2.2.1.1). Catalysed by transketolase: tkt.
(4) D-Xylulose 5-phosphate <=> D-Ribulose 5-phosphate. D-Ribulose 5-phosphate <=> D-Xylulose 5-phosphate (R01529, EC 5.1.3.1). Catalysed by ribulose-phosphate 3-epimerase: rpe (V1499_09170).
(5) D-Ribulose 5-phosphate <=> D-Ribose 5-phosphate. D-Ribose 5-phosphate <=> D-Ribulose 5-phosphate (R01056, EC 5.3.1.6). Catalysed by ribose 5-phosphate isomerase A: rpiA (V1499_04540); ribose 5-phosphate isomerase B: rpiB (V1499_21665).

Citrate cycle, second carbon oxidation, 2-oxoglutarate => oxaloacetate (module M00011, complete in this genome):
(1) 2-Oxoglutarate + Enzyme N6-(lipoyl)lysine => [Dihydrolipoyllysine-residue succinyltransferase] S-succinyldihydrolipoyllysine. Reaction R00621 then R03316 or R01700.
(2) [Dihydrolipoyllysine-residue succinyltransferase] S-succinyldihydrolipoyllysine => Succinyl-CoA + Enzyme N6-(dihydrolipoyl)lysine. Reaction R02570.
(3) Enzyme N6-(dihydrolipoyl)lysine => Enzyme N6-(lipoyl)lysine. Enzyme N6-(dihydrolipoyl)lysine + NAD+ <=> Enzyme N6-(lipoyl)lysine + NADH + H+ (R07618, EC 1.8.1.4). Catalysed by dihydrolipoyl dehydrogenase: V1499_12165.
(4) Succinyl-CoA <=> Succinate. ATP + Succinate + CoA <=> ADP + Orthophosphate + Succinyl-CoA (R00405, EC 6.2.1.5). Catalysed by succinyl-CoA synthetase alpha subunit: sucD (V1499_09355); succinyl-CoA synthetase beta subunit: sucC (V1499_09350).
(5) Succinate <=> Fumarate. Quinone + Succinate <=> Hydroquinone + Fumarate (R02164, EC 1.3.5.1). Catalysed by succinate dehydrogenase flavoprotein subunit: sdhA (V1499_15900); succinate dehydrogenase iron-sulfur subunit: sdhB (V1499_15895).
(6) Fumarate <=> (S)-Malate. (S)-Malate <=> Fumarate + H2O (R01082, EC 4.2.1.2). Catalysed by fumarate hydratase, class I: V1499_02955; fumarate hydratase, class II: fumC (V1499_04780).
(7) (S)-Malate <=> Oxaloacetate. (S)-Malate + NAD+ <=> Oxaloacetate + NADH + H+ (R00342, EC 1.1.1.37). Catalysed by malate dehydrogenase: mdh (V1499_16120).

Citrate cycle, first carbon oxidation, oxaloacetate => 2-oxoglutarate (module M00010, complete in this genome):
(1) Oxaloacetate + Acetyl-CoA <=> Citrate. Citrate + CoA <=> Acetyl-CoA + H2O + Oxaloacetate (R00351, EC 2.3.3.5). Catalysed by 2-methylcitrate synthase: citZ (V1499_16130).
(2) Citrate => Isocitrate. Citrate <=> cis-Aconitate + H2O (R01325, EC 4.2.1.3). Catalysed by aconitate hydratase A / 2-methylisocitrate dehydratase: acnA (V1499_12320). Then: Isocitrate <=> cis-Aconitate + H2O (R01900, EC 4.2.1.3). Catalysed by aconitate hydratase A / 2-methylisocitrate dehydratase: acnA. Alternatively: Citrate <=> Isocitrate (R01324, EC 4.2.1.3). Catalysed by aconitate hydratase A / 2-methylisocitrate dehydratase: acnA.
(3) Isocitrate => 2-Oxoglutarate. Isocitrate + NADP+ <=> Oxalosuccinate + NADPH + H+ (R01899, EC 1.1.1.42). Catalysed by isocitrate dehydrogenase: icd (V1499_16125). Then: Oxalosuccinate <=> 2-Oxoglutarate + CO2 (R00268, EC 1.1.1.42). Catalysed by isocitrate dehydrogenase: icd. Alternatively: Isocitrate + NADP+ <=> 2-Oxoglutarate + CO2 + NADPH + H+ (R00267, EC 1.1.1.42). Catalysed by isocitrate dehydrogenase: icd.

Cysteine biosynthesis, serine => cysteine (module M00021, complete in this genome):
(1) L-Serine => O-Acetyl-L-serine. L-Serine + Acetyl-CoA <=> O-Acetyl-L-serine + CoA (R00586, EC 2.3.1.30). Catalysed by serine O-acetyltransferase: cysE (V1499_00635).
(2) O-Acetyl-L-serine + Hydrogen sulfide => L-Cysteine. O-Acetyl-L-serine + Hydrogen sulfide <=> L-Cysteine + Acetate (R00897, EC 2.5.1.47). Catalysed by cysteine synthase: cysK (V1499_00470).

Pentose phosphate pathway (Pentose phosphate cycle) (module M00004, partly present):
(1) beta-D-Glucose 6-phosphate => D-Glucono-1,5-lactone 6-phosphate. beta-D-Glucose 6-phosphate + NADP+ <=> D-Glucono-1,5-lactone 6-phosphate + NADPH + H+ (R02736, EC 1.1.1.363, 1.1.1.49). Catalysed by glucose-6-phosphate 1-dehydrogenase: zwf (V1499_14295). Alternatively: beta-D-Glucose 6-phosphate + NAD+ <=> D-Glucono-1,5-lactone 6-phosphate + NADH + H+ (R10907, EC 1.1.1.363). Catalysed by glucose-6-phosphate 1-dehydrogenase: zwf.
(2) D-Glucono-1,5-lactone 6-phosphate => 6-Phospho-D-gluconate. Reaction R02035.
(3) 6-Phospho-D-gluconate => D-Ribulose 5-phosphate. 6-Phospho-D-gluconate + NADP+ <=> D-Ribulose 5-phosphate + CO2 + NADPH + H+ (R01528, EC 1.1.1.44). Catalysed by 6-phosphogluconate dehydrogenase: gndA (V1499_12455), gnd (V1499_19645). Alternatively: 6-Phospho-D-gluconate + NAD+ <=> D-Ribulose 5-phosphate + CO2 + NADH + H+ (R10221, EC 1.1.1.343). Catalysed by 6-phosphogluconate dehydrogenase: gndA, gnd.
(4) D-Ribulose 5-phosphate <=> D-Xylulose 5-phosphate. Reaction R01529 (rpe), as in step 4 of module M00007.
(5) From the product of step 3: D-Ribulose 5-phosphate <=> D-Ribose 5-phosphate. Reaction R01056 (rpiA, rpiB), as in step 5 of module M00007.
(6) D-Ribose 5-phosphate + D-Xylulose 5-phosphate <=> Sedoheptulose 7-phosphate + D-Glyceraldehyde 3-phosphate. Reaction R01641 (tkt), as in step 3 of module M00007.
(7) Sedoheptulose 7-phosphate + D-Glyceraldehyde 3-phosphate <=> D-Erythrose 4-phosphate + D-Fructose 6-phosphate. Reaction R08575 (fsa), as in step 2 of module M00007.
(8) D-Erythrose 4-phosphate + D-Xylulose 5-phosphate <=> D-Fructose 6-phosphate + D-Glyceraldehyde 3-phosphate. Reaction R01067 (tkt), as in step 1 of module M00007.
(9) D-Fructose 6-phosphate <=> alpha-D-Glucose 6-phosphate. Reaction R13199.
(10) alpha-D-Glucose 6-phosphate => beta-D-Glucose 6-phosphate. Reaction R02739.

Glycine cleavage system (module M00621, partly present):
(1) Glycine + Lipoylprotein <=> [Protein]-S8-aminomethyldihydrolipoyllysine + CO2 (R03425, EC 1.4.4.2). Catalysed by glycine cleavage system P protein (glycine dehydrogenase) subunit 1: gcvPA (V1499_14685), gcvPA (V1499_18445).
(2) [Protein]-S8-aminomethyldihydrolipoyllysine + Tetrahydrofolate <=> Dihydrolipoylprotein + 5,10-Methylenetetrahydrofolate + Ammonia (R04125, EC 2.1.2.10). Catalysed by glycine cleavage system T protein (aminomethyltransferase): gcvT (V1499_14690).
(3) Dihydrolipoylprotein => Lipoylprotein. Dihydrolipoylprotein + NAD+ <=> Lipoylprotein + NADH + H+ (R03815, EC 1.8.1.4). Catalysed by dihydrolipoyl dehydrogenase: V1499_12165.
(4) From the substrate of step 2: Glycine + Tetrahydrofolate => Ammonia + 5,10-Methylenetetrahydrofolate. Glycine + Tetrahydrofolate + NAD+ <=> 5,10-Methylenetetrahydrofolate + Ammonia + CO2 + NADH + H+ (R01221, EC 1.4.1.27). Catalysed by glycine cleavage system P protein (glycine dehydrogenase) subunit 1: gcvPA; dihydrolipoyl dehydrogenase: V1499_12165; glycine cleavage system T protein (aminomethyltransferase): gcvT; glycine cleavage system H protein: gcvH (V1499_17610).

C4-dicarboxylic acid cycle, phosphoenolpyruvate carboxykinase type (module M00170, partly present):
(1) Phosphoenolpyruvate => Oxaloacetate. Orthophosphate + Oxaloacetate <=> H2O + Phosphoenolpyruvate + CO2 (R00345, EC 4.1.1.31). Catalysed by phosphoenolpyruvate carboxylase: ppc (V1499_10655).
(2) Oxaloacetate <=> L-Aspartate. Reaction R00355.
(3) L-Aspartate <=> Oxaloacetate. Reaction R00355.
(4) Oxaloacetate => Phosphoenolpyruvate. ATP + Oxaloacetate <=> ADP + Phosphoenolpyruvate + CO2 (R00341, EC 4.1.1.49). Catalysed by phosphoenolpyruvate carboxykinase (ATP): pckA (V1499_16645).

Further reactions:
* Acetyl-CoA => Malonyl-CoA. ATP + Acetyl-CoA + HCO3- <=> ADP + Orthophosphate + Malonyl-CoA (R00742, EC 6.4.1.2). Catalysed by acetyl-CoA carboxylase, biotin carboxylase subunit: accC (V1499_14495); acetyl-CoA carboxylase carboxyl transferase subunit beta: accD (V1499_16160).
* Crotonoyl-CoA <=> (S)-3-Hydroxybutanoyl-CoA. (S)-3-Hydroxybutanoyl-CoA <=> Crotonoyl-CoA + H2O (R03026, EC 4.2.1.150). Catalysed by short-chain-enoyl-CoA hydratase: V1499_05000.
* D-Fructose 1,6-bisphosphate => D-Fructose 6-phosphate. D-Fructose 1,6-bisphosphate + H2O <=> D-Fructose 6-phosphate + Orthophosphate (R00762, EC 3.1.3.11). Catalysed by fructose-1,6-bisphosphatase II: glpX (V1499_21745).
* Pyruvate => Phosphoenolpyruvate. ATP + Pyruvate + Orthophosphate <=> AMP + Phosphoenolpyruvate + Diphosphate (R00206, EC 2.7.9.1). Catalysed by pyruvate, orthophosphate dikinase: ppdK (V1499_12640).
* Glycine => L-Serine. 5,10-Methylenetetrahydrofolate + Glycine + H2O <=> Tetrahydrofolate + L-Serine (R00945, EC 2.1.2.1). Catalysed by glycine hydroxymethyltransferase: glyA (V1499_21655).
* Acetyl phosphate <=> Acetyl-CoA. Acetyl-CoA + Orthophosphate <=> CoA + Acetyl phosphate (R00230, EC 2.3.1.8). Catalysed by phosphate acetyltransferase: pta (V1499_21910).
* Acetate => Acetyl-CoA. ATP + Acetate + CoA <=> AMP + Diphosphate + Acetyl-CoA (R00235, EC 6.2.1.1). Catalysed by acetyl-CoA synthetase: mbcS (V1499_16315), acsA (V1499_16375).
* CO2 => Formate. CO2 + Hydrogen <=> Formate (R12754, EC 1.17.98.5). Catalysed by formate dehydrogenase (hydrogenase) / hydrogen-dependent carbon dioxide reductase: fdhF (V1499_12770).
* 10-Formyltetrahydrofolate => 5,10-Methenyltetrahydrofolate. 5,10-Methenyltetrahydrofolate + H2O <=> 10-Formyltetrahydrofolate + H+ (R01655, EC 3.5.4.9). Catalysed by methylenetetrahydrofolate dehydrogenase (NADP+) / methenyltetrahydrofolate cyclohydrolase: folD (V1499_14480).
* 5,10-Methenyltetrahydrofolate => 5,10-Methylenetetrahydrofolate. 5,10-Methylenetetrahydrofolate + NADP+ <=> 5,10-Methenyltetrahydrofolate + NADPH (R01220, EC 1.5.1.5). Catalysed by methylenetetrahydrofolate dehydrogenase (NADP+) / methenyltetrahydrofolate cyclohydrolase: folD.
* D-arabino-Hex-3-ulose 6-phosphate <=> D-Fructose 6-phosphate (R05339, EC 5.3.1.27). Catalysed by 6-phospho-3-hexuloisomerase: hxlB (V1499_19475).
* (Z)-But-2-ene-1,2,3-tricarboxylate <=> (2S,3R)-3-Hydroxybutane-1,2,3-tricarboxylate. (2S,3R)-3-Hydroxybutane-1,2,3-tricarboxylate <=> (Z)-But-2-ene-1,2,3-tricarboxylate + H2O (R04425, EC 4.2.1.99). Catalysed by aconitate hydratase A / 2-methylisocitrate dehydratase: acnA.
* Pyruvate => Acetyl-CoA. Pyruvate + CoA + NAD+ <=> Acetyl-CoA + CO2 + NADH + H+ (R00209, EC 1.2.1.104). Catalysed by pyruvate dehydrogenase E1 component subunit alpha: pdhA (V1499_08570), pdhA (V1499_12150); pyruvate dehydrogenase E1 component subunit beta: V1499_12155; dihydrolipoyl dehydrogenase: V1499_12165; pyruvate dehydrogenase E2 component (dihydrolipoyllysine-residue acetyltransferase): V1499_12160.
* 2-Oxoglutarate => Succinyl-CoA. 2-Oxoglutarate + CoA + NAD+ <=> Succinyl-CoA + CO2 + NADH + H+ (R08549, EC 1.2.1.105). Catalysed by dihydrolipoyl dehydrogenase: V1499_12165.
* L-Serine => Ammonia + Pyruvate. L-Serine <=> Pyruvate + Ammonia (R00220, EC 4.3.1.19). Catalysed by threonine dehydratase: ilvA (V1499_03300).
* Formate => CO2. Formate + NAD+ <=> H+ + CO2 + NADH (R00519, EC 1.17.1.9). Catalysed by formate dehydrogenase major subunit: fdhF (V1499_17140), fdnG (V1499_21995).
* D-Gluconic acid => 6-Phospho-D-gluconate. ATP + D-Gluconic acid <=> ADP + 6-Phospho-D-gluconate (R01737, EC 2.7.1.12). Catalysed by gluconokinase: gntK (V1499_19635).

Modules complete in this genome:
* Cysteine biosynthesis, serine => cysteine (M00021)
* Formaldehyde assimilation, ribulose monophosphate pathway (M00345)
* Citrate cycle, first carbon oxidation, oxaloacetate => 2-oxoglutarate (M00010)
* Citrate cycle, second carbon oxidation, 2-oxoglutarate => oxaloacetate (M00011)
* Glycolysis, core module involving three-carbon compounds (M00002)
* Glycolysis (Embden-Meyerhof pathway), glucose => pyruvate (M00001)
* Pentose phosphate pathway, non-oxidative phase, fructose-6P => ribose-5P (M00007)
* Phosphate acetyltransferase-acetate kinase pathway, acetyl-CoA => acetate (M00579)
* Pentose phosphate pathway, archaea, fructose-6P => ribose-5P (M00580)
* CAM (Crassulacean acid metabolism), dark (M00168)
* Pyruvate oxidation, pyruvate => acetyl-CoA (M00307)
